One subsystem of Lactobacillus plantarum strain CIF17A4 (Tjmoutinho/Lactobacillus), a genome-scale metabolic model of Lactiplantibacillus plantarum: 3 reactions and 8 genes.
The model file names no subsystems; reactions are grouped by the subsystem or pathway that their identifiers have in BiGG, VMH, KEGG or MetaCyc, so a group may be only a fragment of its pathway.

- ATP + Glycerol <-> ADP + H+ + Glycerol-3-phosphate in the cytosol. ATP:glycerol 3-phosphotransferase (EC 2.7.1.30), encoded by 1590_._342_._peg_._1350 or 1590_._342_._peg_._884.
- NAD + Glycerol <-> NADH + H+ + D-Glyceraldehyde in the cytosol. Glycerol:NAD+ oxidoreductase (EC 1.1.1.-, 1.1.1.1, 1.1.1.21), encoded by 1590_._342_._peg_._1392 or 1590_._342_._peg_._2161 or 1590_._342_._peg_._2653 or 1590_._342_._peg_._285 or 1590_._342_._peg_._382.
- NAD + 1,3-Propanediol <-> NADH + H+ + 3-Hydroxypropanal in the cytosol. propane-1,3-diol:NAD+ 1-oxidoreductase (EC 1.1.1.202), encoded by 1590_._342_._peg_._2163 or 1590_._342_._peg_._2163.

Genes: 1590_._342_._peg_._1350, 1590_._342_._peg_._884, 1590_._342_._peg_._1392, 1590_._342_._peg_._2161, 1590_._342_._peg_._2653, 1590_._342_._peg_._285, 1590_._342_._peg_._382, 1590_._342_._peg_._2163

Subsystem: Glycerolipid metabolism